A KEGG organism pathway
Organism: Kitasatospora sp. NA04385 (Prokaryotes > Bacteria > Actinomycetota > Kitasatospora)
Derived from the reference map by orthology, which does not show that the pathway is active here.
Only part of this genome's gene assignments is listed here.

Reaction sequence 1:
1) Acetyl-CoA <=> Acetyl phosphate. Acetyl-CoA + Orthophosphate <=> CoA + Acetyl phosphate (R00230, EC 2.3.1.8). Catalysed by phosphate acetyltransferase: pta (HUT16_23335).
2) Acetyl phosphate <=> Acetate. ATP + Acetate <=> ADP + Acetyl phosphate (R00315, EC 2.7.2.1). Catalysed by acetate kinase: HUT16_23330.

Further reactions:
Pyruvate <=> Acetyl-CoA. 2 Reduced ferredoxin + Acetyl-CoA + CO2 + 2 H+ <=> 2 Oxidized ferredoxin + Pyruvate + CoA (R01196, EC 1.2.7.11). Catalysed by 2-oxoglutarate/2-oxoacid ferredoxin oxidoreductase subunit alpha: HUT16_20875; 2-oxoglutarate/2-oxoacid ferredoxin oxidoreductase subunit beta: HUT16_20880.
Pyruvate + Thiamin diphosphate => 2-(alpha-Hydroxyethyl)thiamine diphosphate. Pyruvate + Thiamin diphosphate <=> 2-(alpha-Hydroxyethyl)thiamine diphosphate + CO2 (R00014, EC 1.2.4.1). Catalysed by pyruvate dehydrogenase E1 component: aceE (HUT16_10600).
2-(alpha-Hydroxyethyl)thiamine diphosphate + Enzyme N6-(lipoyl)lysine <=> [Dihydrolipoyllysine-residue acetyltransferase] S-acetyldihydrolipoyllysine + Thiamin diphosphate (R03270, EC 1.2.4.1). Catalysed by pyruvate dehydrogenase E1 component: aceE.
Enzyme N6-(dihydrolipoyl)lysine <=> Enzyme N6-(lipoyl)lysine. Enzyme N6-(dihydrolipoyl)lysine + NAD+ <=> Enzyme N6-(lipoyl)lysine + NADH + H+ (R07618, EC 1.8.1.4). Catalysed by dihydrolipoyl dehydrogenase: lpdA (HUT16_09540), lpdA (HUT16_28900).
Phosphoenolpyruvate => Oxaloacetate. Orthophosphate + Oxaloacetate <=> H2O + Phosphoenolpyruvate + CO2 (R00345, EC 4.1.1.31). Catalysed by phosphoenolpyruvate carboxylase: ppc (HUT16_21425).
Phosphoenolpyruvate => Pyruvate. ATP + Pyruvate <=> ADP + Phosphoenolpyruvate (R00200, EC 2.7.1.40). Catalysed by pyruvate kinase: pyk (HUT16_08695), pyk (HUT16_23325).
Acetyl-CoA + Formate <=> Pyruvate. Acetyl-CoA + Formate <=> CoA + Pyruvate (R00212, EC 2.3.1.54). Catalysed by formate C-acetyltransferase: pflB (HUT16_11830).
Acetyl-CoA => Acetoacetyl-CoA. 2 Acetyl-CoA <=> CoA + Acetoacetyl-CoA (R00238, EC 2.3.1.9). Catalysed by acetyl-CoA C-acetyltransferase: HUT16_23205.
Acetyl-CoA => (S)-Malate. (S)-Malate + CoA <=> Acetyl-CoA + H2O + Glyoxylate (R00472, EC 2.3.3.9). Catalysed by malate synthase: aceB (HUT16_29955).
Acetyl-CoA => Malonyl-CoA. ATP + Acetyl-CoA + HCO3- <=> ADP + Orthophosphate + Malonyl-CoA (R00742, EC 6.4.1.2). Catalysed by acetyl-CoA/propionyl-CoA/long-chain acyl-CoA carboxylase, biotin carboxylase, biotin carboxyl carrier protein: HUT16_12925.
Phosphoenolpyruvate => Pyruvate. Nucleoside triphosphate + Pyruvate <=> NDP + Phosphoenolpyruvate (R02320, EC 2.7.1.40). Catalysed by pyruvate kinase: pyk.
Acetaldehyde <=> Acetyl-CoA. Acetaldehyde + CoA + NAD+ <=> Acetyl-CoA + NADH + H+ (R00228, EC 1.2.1.10). Catalysed by acetaldehyde dehydrogenase / alcohol dehydrogenase: adhE (HUT16_11825).
Acetaldehyde <=> Acetate. Acetaldehyde + NAD+ + H2O <=> Acetate + NADH + H+ (R00710, EC 1.2.1.3). Catalysed by aldehyde dehydrogenase (NAD+): HUT16_08710, HUT16_13020.
Ethanol <=> Acetaldehyde. Ethanol + NAD+ <=> Acetaldehyde + NADH + H+ (R00754, EC 1.1.1.1). Catalysed by acetaldehyde dehydrogenase / alcohol dehydrogenase: adhE; alcohol dehydrogenase, propanol-preferring: HUT16_09845.

Name of this pathway: Pyruvate metabolism - Kitasatospora sp. NA04385
KEGG pathway kis00620
Class: Metabolism > Carbohydrate metabolism

Modules complete in this genome:
Phosphate acetyltransferase-acetate kinase pathway, acetyl-CoA => acetate (M00579)
